# Biosynthesis of nucleotide sugars - Methylovulum psychrotolerans
KEGG pathway mpsy01250
Organism: Methylovulum psychrotolerans (Prokaryotes > Bacteria > other Gammaproteobacteria > Methylovulum)
Projected from a reference pathway through KEGG orthologs, so not all of it need apply to this organism.
Class: Pathway map

ADP-LDmanHep biosynthesis, sedoheptulose-7P => ADP-LDmanHep (module M00064, complete in this genome)
1) Sedoheptulose 7-phosphate <=> D-glycero-beta-D-manno-Heptose 7-phosphate (R05645, EC 5.3.1.28). Catalysed by D-sedoheptulose 7-phosphate isomerase: CEK71_04775, CEK71_12700.
2) D-glycero-beta-D-manno-Heptose 7-phosphate => D-glycero-beta-D-manno-Heptose 1,7-bisphosphate. ATP + D-glycero-beta-D-manno-Heptose 7-phosphate <=> ADP + D-glycero-beta-D-manno-Heptose 1,7-bisphosphate (R05646, EC 2.7.1.167). Catalysed by D-beta-D-heptose 7-phosphate kinase / D-beta-D-heptose 1-phosphate adenosyltransferase: CEK71_04770.
3) D-glycero-beta-D-manno-Heptose 1,7-bisphosphate => D-glycero-beta-D-manno-Heptose 1-phosphate. D-glycero-beta-D-manno-Heptose 1,7-bisphosphate + H2O <=> D-glycero-beta-D-manno-Heptose 1-phosphate + Orthophosphate (R05647, EC 3.1.3.82). Catalysed by D-glycero-D-manno-heptose 1,7-bisphosphate phosphatase: CEK71_05460.
4) D-glycero-beta-D-manno-Heptose 1-phosphate => ADP-D-glycero-beta-D-manno-heptose. ATP + D-glycero-beta-D-manno-Heptose 1-phosphate <=> Diphosphate + ADP-D-glycero-beta-D-manno-heptose (R05644, EC 2.7.7.70). Catalysed by D-beta-D-heptose 7-phosphate kinase / D-beta-D-heptose 1-phosphate adenosyltransferase: CEK71_04770.
5) ADP-D-glycero-beta-D-manno-heptose <=> ADP-L-glycero-beta-D-manno-heptose (R05176, EC 5.1.3.20). Catalysed by ADP-L-glycero-D-manno-heptose 6-epimerase: CEK71_04765.

GDP-D-Rha4N biosynthesis, Fru-6P => GDP-D-Rha4N (module M01006, complete in this genome)
1) D-Fructose 6-phosphate <=> D-Mannose 6-phosphate. D-Mannose 6-phosphate <=> D-Fructose 6-phosphate (R00772, EC 5.3.1.8). Catalysed by mannose-1-phosphate guanylyltransferase / mannose-6-phosphate isomerase: CEK71_12065.
2) D-Mannose 6-phosphate <=> D-Mannose 1-phosphate (R01818, EC 5.4.2.8). Catalysed by phosphomannomutase: CEK71_14355.
3) D-Mannose 1-phosphate => GDP-mannose. GTP + D-Mannose 1-phosphate <=> Diphosphate + GDP-mannose (R00885, EC 2.7.7.13). Catalysed by mannose-1-phosphate guanylyltransferase / mannose-6-phosphate isomerase: CEK71_12065.
4) GDP-mannose => GDP-4-dehydro-6-deoxy-D-mannose. GDP-mannose <=> GDP-4-dehydro-6-deoxy-D-mannose + H2O (R00888, EC 4.2.1.47). Catalysed by GDPmannose 4,6-dehydratase: gmd (CEK71_06175).
5) GDP-4-dehydro-6-deoxy-D-mannose => GDP-4-amino-4,6-dideoxy-alpha-D-mannose. GDP-4-amino-4,6-dideoxy-alpha-D-mannose + 2-Oxoglutarate <=> GDP-4-dehydro-6-deoxy-D-mannose + L-Glutamate (R10460, EC 2.6.1.102). Catalysed by perosamine synthetase: CEK71_01960.

CMP-KDO biosynthesis, ribulose-5P => CMP-KDO (module M00063, complete in this genome)
1) D-Ribulose 5-phosphate => D-Arabinose 5-phosphate. D-Arabinose 5-phosphate <=> D-Ribulose 5-phosphate (R01530, EC 5.3.1.13). Catalysed by arabinose-5-phosphate isomerase: CEK71_13855.
2) D-Arabinose 5-phosphate => 3-Deoxy-D-manno-octulosonate 8-phosphate. 3-Deoxy-D-manno-octulosonate 8-phosphate + Orthophosphate <=> Phosphoenolpyruvate + D-Arabinose 5-phosphate + H2O (R03254, EC 2.5.1.55). Catalysed by 2-dehydro-3-deoxyphosphooctonate aldolase (KDO 8-P synthase): CEK71_02755.
3) 3-Deoxy-D-manno-octulosonate 8-phosphate => 3-Deoxy-D-manno-octulosonate. 3-Deoxy-D-manno-octulosonate 8-phosphate + H2O <=> 3-Deoxy-D-manno-octulosonate + Orthophosphate (R03350, EC 3.1.3.45). Catalysed by 3-deoxy-D-manno-octulosonate 8-phosphate phosphatase (KDO 8-P phosphatase): CEK71_13860.
4) 3-Deoxy-D-manno-octulosonate => CMP-3-deoxy-D-manno-octulosonate. CTP + 3-Deoxy-D-manno-octulosonate <=> Diphosphate + CMP-3-deoxy-D-manno-octulosonate (R03351, EC 2.7.7.38). Catalysed by 3-deoxy-manno-octulosonate cytidylyltransferase (CMP-KDO synthetase): CEK71_04865.

dTDP-L-Rha biosynthesis, Glc-1P => dTDP-L-Rha (module M00793, complete in this genome)
1) D-Glucose 1-phosphate => dTDP-glucose. dTTP + D-Glucose 1-phosphate <=> Diphosphate + dTDP-glucose (R02328, EC 2.7.7.24). Catalysed by glucose-1-phosphate thymidylyltransferase: rfbA (CEK71_21775).
2) dTDP-glucose => dTDP-4-oxo-6-deoxy-D-glucose. dTDP-glucose <=> dTDP-4-oxo-6-deoxy-D-glucose + H2O (R06513, EC 4.2.1.46). Catalysed by dTDP-glucose 4,6-dehydratase: rfbB (CEK71_21765).
3) dTDP-4-oxo-6-deoxy-D-glucose <=> dTDP-4-dehydro-beta-L-rhamnose (R06514, EC 5.1.3.13). Catalysed by dTDP-4-dehydrorhamnose 3,5-epimerase: rfbC (CEK71_21760).
4) dTDP-4-dehydro-beta-L-rhamnose => dTDP-L-rhamnose. dTDP-L-rhamnose + NADP+ <=> dTDP-4-dehydro-beta-L-rhamnose + NADPH + H+ (R02777, EC 1.1.1.133). Catalysed by dTDP-4-dehydrorhamnose reductase: CEK71_21770.

UDP-GlcNAc biosynthesis, prokaryotes, Fru-6P => UDP-GlcNAc (module M00909, complete in this genome)
1) D-Fructose 6-phosphate => D-Glucosamine 6-phosphate. L-Glutamine + D-Fructose 6-phosphate <=> L-Glutamate + D-Glucosamine 6-phosphate (R00768, EC 2.6.1.16). Catalysed by glutamine---fructose-6-phosphate transaminase (isomerizing): glmS (CEK71_03985).
2) D-Glucosamine 6-phosphate => alpha-D-Glucosamine 1-phosphate. alpha-D-Glucosamine 1-phosphate <=> D-Glucosamine 6-phosphate (R02060, EC 5.4.2.10). Catalysed by phosphoglucosamine mutase: CEK71_14400.
3) alpha-D-Glucosamine 1-phosphate => N-Acetyl-alpha-D-glucosamine 1-phosphate. Acetyl-CoA + alpha-D-Glucosamine 1-phosphate <=> CoA + N-Acetyl-alpha-D-glucosamine 1-phosphate (R05332, EC 2.3.1.157). Catalysed by bifunctional UDP-N-acetylglucosamine pyrophosphorylase / glucosamine-1-phosphate N-acetyltransferase: glmU (CEK71_03980).
4) N-Acetyl-alpha-D-glucosamine 1-phosphate => UDP-N-acetyl-alpha-D-glucosamine. UTP + N-Acetyl-alpha-D-glucosamine 1-phosphate <=> Diphosphate + UDP-N-acetyl-alpha-D-glucosamine (R00416, EC 2.7.7.23). Catalysed by bifunctional UDP-N-acetylglucosamine pyrophosphorylase / glucosamine-1-phosphate N-acetyltransferase: glmU.

UDP-MurNAc biosynthesis, anhMurNAc => UDP-MurNAc (module M00996, complete in this genome)
1) 1,6-Anhydro-N-acetyl-beta-muramate => N-Acetylmuramic acid 6-phosphate. ATP + 1,6-Anhydro-N-acetyl-beta-muramate + H2O <=> ADP + N-Acetylmuramic acid 6-phosphate (R12755, EC 2.7.1.170). Catalysed by anhydro-N-acetylmuramic acid kinase: CEK71_11105.
2) N-Acetylmuramic acid 6-phosphate => N-Acetylmuramate. N-Acetylmuramic acid 6-phosphate + H2O <=> N-Acetylmuramate + Orthophosphate (R11785, EC 3.1.3.105). Catalysed by N-acetyl-D-muramate 6-phosphate phosphatase: CEK71_10230.
3) N-Acetylmuramate => N-Acetylmuramic acid alpha-1-phosphate. N-Acetylmuramate + ATP <=> N-Acetylmuramic acid alpha-1-phosphate + ADP (R11024, EC 2.7.1.221). Catalysed by N-acetylmuramate 1-kinase: CEK71_12205.
4) N-Acetylmuramic acid alpha-1-phosphate => UDP-N-acetylmuramate. N-Acetylmuramic acid alpha-1-phosphate + UTP <=> UDP-N-acetylmuramate + Diphosphate (R11025, EC 2.7.7.99). Catalysed by N-acetyl-alpha-D-muramate 1-phosphate uridylyltransferase: CEK71_12210.

UDP-Glc biosynthesis, Glc => UDP-Glc (module M00549, complete in this genome)
1) alpha-D-Glucose => alpha-D-Glucose 6-phosphate. ATP + alpha-D-Glucose <=> ADP + alpha-D-Glucose 6-phosphate (R01786, EC 2.7.1.2). Catalysed by glucokinase: glk (CEK71_11075).
2) alpha-D-Glucose 6-phosphate => D-Glucose 1-phosphate. D-Glucose 1-phosphate <=> alpha-D-Glucose 6-phosphate (R00959, EC 5.4.2.2). Catalysed by phosphoglucomutase: CEK71_00565.
3) D-Glucose 1-phosphate => UDP-glucose. UTP + D-Glucose 1-phosphate <=> Diphosphate + UDP-glucose (R00289, EC 2.7.7.9). Catalysed by UTP--glucose-1-phosphate uridylyltransferase: galU (CEK71_12070).

UDP-QuiNAc biosynthesis, UDP-GlcNAc => UDP-QuiNAc (module M01009, complete in this genome)
1) UDP-N-acetyl-alpha-D-glucosamine => UDP-2-acetamido-4-dehydro-2,6-dideoxyglucose. UDP-N-acetyl-alpha-D-glucosamine <=> UDP-2-acetamido-4-dehydro-2,6-dideoxyglucose + H2O (R10266, EC 4.2.1.135). Catalysed by UDP-N-acetylglucosamine 4,6-dehydratase: CEK71_06940.
2) UDP-2-acetamido-4-dehydro-2,6-dideoxyglucose => UDP-2-acetamido-2,6-dideoxy-alpha-D-glucose. UDP-2-acetamido-4-dehydro-2,6-dideoxyglucose + NADPH + H+ <=> UDP-2-acetamido-2,6-dideoxy-alpha-D-glucose + NADP+ (R12556, EC 1.1.1.426). Catalysed by UDP-N-acetyl-alpha-D-quinovosamine dehydrogenase: CEK71_06950. Alternatively: UDP-2-acetamido-4-dehydro-2,6-dideoxyglucose + NADH + H+ <=> UDP-2-acetamido-2,6-dideoxy-alpha-D-glucose + NAD+ (R12760, EC 1.1.1.426). Catalysed by UDP-N-acetyl-alpha-D-quinovosamine dehydrogenase: CEK71_06950.

UDP-GlcA/GalA biosynthesis, UDP-Glc => UDP-GlcA => UDP-GalA (module M00999, complete in this genome)
1) UDP-glucose => UDP-glucuronate. UDP-glucose + H2O + 2 NAD+ <=> UDP-glucuronate + 2 NADH + 2 H+ (R00286, EC 1.1.1.22). Catalysed by UDPglucose 6-dehydrogenase: CEK71_02860.
2) UDP-glucuronate <=> UDP-D-galacturonate (R01385, EC 5.1.3.6). Catalysed by UDP-glucuronate 4-epimerase: CEK71_02535.

GDP-DDmanHep biosynthesis, sedoheptulose-7P => GDP-DDmanHep (module M01028, partly present)
1) Sedoheptulose 7-phosphate <=> D-glycero-alpha-D-manno-Heptose 7-phosphate (R09769, EC 5.3.1.28). Catalysed by D-sedoheptulose 7-phosphate isomerase: CEK71_04775, CEK71_12700.
2) D-glycero-alpha-D-manno-Heptose 7-phosphate => D-glycero-alpha-D-manno-Heptose 1,7-bisphosphate. Reaction R09770. No gene is listed for this step.
3) D-glycero-alpha-D-manno-Heptose 1,7-bisphosphate => D-glycero-alpha-D-manno-Heptose 1-phosphate. D-glycero-alpha-D-manno-Heptose 1,7-bisphosphate + H2O <=> D-glycero-alpha-D-manno-Heptose 1-phosphate + Orthophosphate (R09771, EC 3.1.3.83). Catalysed by D-glycero-D-manno-heptose 1,7-bisphosphate phosphatase: CEK71_05460.
4) D-glycero-alpha-D-manno-Heptose 1-phosphate => GDP-D-glycero-alpha-D-manno-heptose. Reaction R09772. No gene is listed for this step.

UDP-GalNAcA biosynthesis, UDP-GlcNAc => UDP-GalNAcA (module M01036, partly present)
1) UDP-N-acetyl-alpha-D-glucosamine => UDP-N-acetyl-2-amino-2-deoxy-D-glucuronate. UDP-N-acetyl-alpha-D-glucosamine + 2 NAD+ + H2O <=> UDP-N-acetyl-2-amino-2-deoxy-D-glucuronate + 2 NADH + 2 H+ (R00421, EC 1.1.1.136). Catalysed by UDP-N-acetyl-D-glucosamine/UDP-N-acetyl-D-galactosamine dehydrogenase: CEK71_02530.
2) UDP-N-acetyl-2-amino-2-deoxy-D-glucuronate <=> UDP-N-acetyl-D-galactosaminuronic acid. Reaction R08706. No gene is listed for this step.
3) From the substrate of step 1: UDP-N-acetyl-alpha-D-glucosamine <=> UDP-N-acetyl-D-galactosamine. Reaction R00418. No gene is listed for this step.
4) UDP-N-acetyl-D-galactosamine => UDP-N-acetyl-D-galactosaminuronic acid. UDP-N-acetyl-D-galactosamine + 2 NAD+ + H2O <=> UDP-N-acetyl-D-galactosaminuronic acid + 2 NADH + 2 H+ (R06894, EC 1.1.1.-). Catalysed by UDP-N-acetyl-D-glucosamine/UDP-N-acetyl-D-galactosamine dehydrogenase: CEK71_02530.

Further reactions
- UDP-N-acetyl-alpha-D-glucosamine => UDP-N-acetyl-3-(1-carboxyvinyl)-D-glucosamine. Phosphoenolpyruvate + UDP-N-acetyl-alpha-D-glucosamine <=> UDP-N-acetyl-3-(1-carboxyvinyl)-D-glucosamine + Orthophosphate (R00660, EC 2.5.1.7). Catalysed by UDP-N-acetylglucosamine 1-carboxyvinyltransferase: murA (CEK71_09750).
- dTDP-4-oxo-6-deoxy-D-glucose => dTDP-4-amino-4,6-dideoxy-D-galactose. dTDP-4-amino-4,6-dideoxy-D-galactose + 2-Oxoglutarate <=> dTDP-4-oxo-6-deoxy-D-glucose + L-Glutamate (R04438, EC 2.6.1.59). Catalysed by dTDP-4-amino-4,6-dideoxygalactose transaminase: CEK71_01975.
- GDP-4-dehydro-6-deoxy-D-mannose => GDP-L-fucose. GDP-L-fucose + NADP+ <=> GDP-4-dehydro-6-deoxy-D-mannose + NADPH + H+ (R05692, EC 1.1.1.271). Catalysed by GDP-L-fucose synthase: CEK71_06185.
- UDP-glucose <=> UDP-alpha-D-galactose (R00291, EC 5.1.3.2). Catalysed by UDP-glucose 4-epimerase: galE (CEK71_03055).
- D-Glucose 1-phosphate => ADP-glucose. ATP + D-Glucose 1-phosphate <=> Diphosphate + ADP-glucose (R00948, EC 2.7.7.27). Catalysed by glucose-1-phosphate adenylyltransferase: glgC (CEK71_02985), glgC (CEK71_15355).
- alpha-D-Glucose 6-phosphate <=> D-Fructose 6-phosphate (R13199, EC 5.3.1.9). Catalysed by glucose-6-phosphate isomerase: CEK71_04780.
- N-Acetyl-D-glucosamine => N-Acetyl-alpha-D-glucosamine 1-phosphate. N-Acetyl-D-glucosamine + ATP <=> N-Acetyl-alpha-D-glucosamine 1-phosphate + ADP (R08968, EC 2.7.1.162, 2.7.1.-). Catalysed by N-acetylmuramate 1-kinase: CEK71_12205.
- D-Fructose => D-Fructose 6-phosphate. ATP + D-Fructose <=> ADP + D-Fructose 6-phosphate (R00760, EC 2.7.1.4). Catalysed by fructokinase: CEK71_10550.

Modules complete in this genome
- CMP-KDO biosynthesis, ribulose-5P => CMP-KDO (M00063)
- ADP-LDmanHep biosynthesis, sedoheptulose-7P => ADP-LDmanHep (M00064)
- UDP-Glc biosynthesis, Glc => UDP-Glc (M00549)
- dTDP-L-Rha biosynthesis, Glc-1P => dTDP-L-Rha (M00793)
- UDP-GlcNAc biosynthesis, prokaryotes, Fru-6P => UDP-GlcNAc (M00909)
- GDP-L-Fuc biosynthesis, GDP-Man => GDP-L-Fuc (M01016)
- UDP-GlcA/GalA biosynthesis, UDP-Glc => UDP-GlcA => UDP-GalA (M00999)
- GDP-D-Rha4N biosynthesis, Fru-6P => GDP-D-Rha4N (M01006)
- UDP-QuiNAc biosynthesis, UDP-GlcNAc => UDP-QuiNAc (M01009)
- UDP-MurNAc biosynthesis, anhMurNAc => UDP-MurNAc (M00996)
- GDP-Man biosynthesis, Fru-6P => GDP-Man (M01000)
